S22_minglc_871_04-11-2021 (andreas-wagner-uzh/community-assembly-2022): Primary bile acid biosynthesis
Organism: an organism or community that the file does not name
3 reactions.
The model file names no subsystems; reactions are grouped by the subsystem or pathway that their identifiers have in BiGG, VMH, KEGG or MetaCyc, so a group may be only a fragment of its pathway.

reaction | equation | compartment | EC | gene rule | PMID
R05835: Glycocholate amidohydrolase | H2O + Glycocholate → Glycine + Cholate | cytosol | - | - | -
R03974: chenodeoxycholoyl-CoA hydrolase | CoA + Chenodeoxycholate ⇌ H2O + Chenodeoxycholoyl-CoA | cytosol | - | - | -
R04263: cholest-5-ene-3beta,7alpha-diol:NAD+ 3-oxidoreductase | NAD + 7alpha-Hydroxycholesterol → NADH + H+ + 7alpha-Hydroxycholest-4-en-3-one | cytosol | - | - | -